A KEGG organism pathway
Organism: Rhodococcus sp. NyZ502 (Prokaryotes > Bacteria > Actinomycetota > Rhodococcus)
Projected from a reference pathway through KEGG orthologs, so not all of it need apply to this organism.
Only part of this genome's gene assignments is listed here.

Reactions:
  Sulfate => Adenylyl sulfate. ATP + Sulfate <=> Diphosphate + Adenylyl sulfate (R00529, EC 2.7.7.4). Catalysed by bifunctional enzyme CysN/CysC: cysC (ACBG85_00765), cysN (ACBG85_08250), cysC (ACBG85_18665); sulfate adenylyltransferase subunit 1: ACBG85_17665; sulfate adenylyltransferase subunit 2: cysD (ACBG85_00770), cysD (ACBG85_08245), cysD (ACBG85_17660), cysD (ACBG85_18670).
  (2S,4S)-4-Hydroxy-2,3,4,5-tetrahydrodipicolinate => 2,3,4,5-Tetrahydrodipicolinate. 2,3,4,5-Tetrahydrodipicolinate + NAD+ + H2O <=> (2S,4S)-4-Hydroxy-2,3,4,5-tetrahydrodipicolinate + NADH + H+ (R04198, EC 1.17.1.8). Catalysed by 4-hydroxy-tetrahydrodipicolinate reductase: dapB (ACBG85_12700).
  (2S,4S)-4-Hydroxy-2,3,4,5-tetrahydrodipicolinate => 2,3,4,5-Tetrahydrodipicolinate. 2,3,4,5-Tetrahydrodipicolinate + NADP+ + H2O <=> (2S,4S)-4-Hydroxy-2,3,4,5-tetrahydrodipicolinate + NADPH + H+ (R04199, EC 1.17.1.8). Catalysed by 4-hydroxy-tetrahydrodipicolinate reductase: dapB.

This pathway is Monobactam biosynthesis - Rhodococcus sp. NyZ502.
KEGG pathway rhny00261
Class: Metabolism > Biosynthesis of other secondary metabolites

Monobactams are beta-lactam antibiotics containing a monocyclic beta-lactam nucleus, which is structurally different from penicillin and cephalosporin core structures with another fused ring. This diagram shows biosynthesis of nocardicin A, a naturally occurring monobactam, via the pentapeptide formed by condensation of L-4-hydroxyphenylglycine (L-pHPG), L-arginine and L-serine. Other naturally occurring monobactams are also shown but the biosynthetic pathway is not yet fully characterized. Sulfazecin and other 3-aminomonobactamic acid derivatives are derived from serine or threonine, and tabtoxinine-beta-lactam is a phytotoxin. Aztreonam, a synthetic monobactam originally isolated as SQ 26,180 from Chromobacterium violaceum, is the first clinically used monobactam.
